# Bacterial secretion system - Escherichia coli K-12 BW2952
KEGG pathway ebw03070
Organism: Escherichia coli K-12 BW2952 (Prokaryotes > Bacteria > Enterobacteria > Escherichia)
Genes are placed on KEGG's reference pathway by orthology. The organism may not use every step.
Class: Environmental Information Processing > Membrane transport

Gram-negative bacteria secrete a wide range of proteins whose functions include biogenesis of organelles, such as pilli and flagella, nutrient acquisition, virulence, and efflux of drugs and other toxins. Six distinct secretion systems have been shown to mediate protein export through the inner and outer membranes of Gram-negative bacteria. These pathways are highly conserved throughout the Gram-negative bacterial species. In Gram-positive bacteria, secreted proteins are commonly translocated across the single membrane by the Sec pathway or the two-arginine (Tat) pathway.

Genes
  tolC (BWG_2748): transport channel [K12340]
  gspD (BWG_3016): general secretory pathway component, cryptic [K02453]
  gspC (BWG_3015): general secretory pathway component, cryptic [K02452]
  gspF (BWG_3018): general secretory pathway component, cryptic [K02455]
  gspG (BWG_3019): pseudopilin, cryptic, general secretion pathway [K02456]
  gspH (BWG_3020): predicted general secretory pathway component, cryptic [K02457]
  gspI (BWG_3021): general secretory pathway component, cryptic [K02458]
  gspJ (BWG_3022): predicted general secretory pathway component, cryptic [K02459]
  gspK (BWG_3023): general secretory pathway component, cryptic [K02460]
  gspL (BWG_3024): general secretory pathway component, cryptic [K02461]
  gspM (BWG_3025): general secretory pathway component, cryptic [K02462]
  yghD (BWG_2689): predicted secretion pathway M-type protein, membrane anchored [K02462]
  gspE (BWG_3017): general secretory pathway component, cryptic [K02454; EC 7.4.2.8]
  gspO (BWG_3026): bifunctional prepilin leader peptidase/methylase [K02464; EC 3.4.23.43, 2.1.1.-]
  secD (BWG_0290): SecYEG protein translocase auxillary subunit [K03072]
  secF (BWG_0291): SecYEG protein translocase auxillary subunit [K03074]
  secE (BWG_3640): preprotein translocase membrane subunit [K03073]
  secG (BWG_2877): preprotein translocase membrane subunit [K03075]
  secY (BWG_2991): preprotein translocase membrane subunit [K03076]
  yajC (BWG_0289): SecYEG protein translocase auxillary subunit [K03210]
  yidC (BWG_3396): cytoplasmic insertase into membrane protein, Sec system [K03217]
  secA (BWG_0093): preprotein translocase subunit, ATPase [K03070; EC 7.4.2.8]
  secM (BWG_0092): regulator of secA translation [K13301]
  ftsY (BWG_3155): fused Signal Recognition Particle (SRP) receptor: membrane binding protein/conserved protein [K03110]
  secB (BWG_3300): protein export chaperone [K03071]
  ffh (BWG_2369): Signal Recognition Particle (SRP) component with 4.5S RNA (ffs) [K03106; EC 3.6.5.4]
  tatA (BWG_3514): TatABCE protein translocation system subunit [K03116]
  tatB (BWG_3515): TatABCE protein translocation system subunit [K03117]
  tatC (BWG_3516): TatABCE protein translocation system subunit [K03118]
  tatE (BWG_0498): TatABCE protein translocation system subunit [K03425]
